Salinibacter_ruber_DSM_13855_SEED_model (yw595/SEED): Methionine Biosynthesis
Organism: Salinibacter ruber DSM 13855
16 reactions and 18 genes.

reaction | equation | compartment | EC | gene rule | PMID
rxn04954: 5-methyltetrahydrofolate:NAD+ oxidoreductase | NAD + 5-Methyltetrahydrofolate <=> NADH + H+ + 5-10-Methylenetetrahydrofolate | cytosol | 1.5.1.20 | (peg.136) or (peg.1980) | -
rxn00910: 5-methyltetrahydrofolate:NADP+ oxidoreductase | NADP + 5-Methyltetrahydrofolate <=> NADPH + H+ + 5-10-Methylenetetrahydrofolate | cytosol | 1.5.1.20 | (peg.136) or (peg.1980) | -
rxn00141: S-Adenosyl-L-homocysteine hydrolase | H2O + S-Adenosyl-homocysteine <=> Homocysteine + Adenosine | cytosol | 3.3.1.1 | peg.1060 | -
rxn06078: O-Acetyl-L-homoserine acetate-lyase (adding methanethiol) | H2S2O3 + O-Acetyl-L-homoserine + trdrd <=> Acetate + Sulfite + Homocysteine + trdox | cytosol | 2.5.1.49 | peg.441 | -
rxn05733: cysteine synthase (Thiosulfate) | H2S2O3 + O-Acetyl-L-serine + trdrd <=> Acetate + Sulfite + L-Cysteine + trdox | cytosol | 4.2.99.8 | (peg.1926) or (peg.2633) | -
rxn03052: 5-Methyltetrahydropteroyltri-L-glutamate:L-homocysteine | Homocysteine + 5-Methyltetrahydropteroyltri-L-glutamate <=> L-Methionine + Tetrahydropteroyltri-L-glutamate | cytosol | 2.1.1.14 | (peg.1187) or (peg.858) | -
rxn00126: ATP:L-methione S-adenosyltransferase | H2O + ATP + L-Methionine => Phosphate + PPi + S-Adenosyl-L-methionine | cytosol | 2.5.1.6 | peg.2604 | -
rxn00953: L-Serine hydro-lyase (adding homocysteine) | L-Serine + Homocysteine <=> H2O + Cystathionine | cytosol | 4.2.1.22 | peg.1047 | -
rxn00950: Cystathionine L-homocysteine-lyase (deaminating) | H2O + Cystathionine => NH3 + Pyruvate + Homocysteine | cytosol | 4.4.1.8 | (peg.1081) or (peg.1287) or (peg.2235) | -
rxn05957: O-Succinyl-L-homoserine succinate-lyase (adding cysteine) | H2S + O-Succinyl-L-homoserine <=> Succinate + H+ + Homocysteine | cytosol | 2.5.1.48 | peg.441 | -
rxn01302: L-Homoserine:NADP+ oxidoreductase | NADP + L-Homoserine <=> NADPH + H+ + L-Aspartate4-semialdehyde | cytosol | 1.1.1.3 | (peg.444) or (peg.640) | -
rxn00649: O3-Acetyl-L-serine acetate-lyase (adding hydrogen sulfide) | H2S + O-Acetyl-L-serine => Acetate + H+ + L-Cysteine | cytosol | 2.5.1.65 | (peg.1926) or (peg.2633) | -
rxn01300: ATP:L-homoserine O-phosphotransferase | ATP + L-Homoserine <=> ADP + O-Phospho-L-homoserine | cytosol | 2.7.1.39 | peg.639 | -
rxn00143: S-Adenosyl-L-homocysteine homocysteinylribohydrolase | H2O + S-Adenosyl-homocysteine <=> Adenine + S-Ribosylhomocysteine | cytosol | 3.2.2.9 | peg.1469 | -
rxn01303: Acetyl-CoA:L-homoserine O-acetyltransferase | Acetyl-CoA + L-Homoserine => CoA + O-Acetyl-L-homoserine | cytosol | 2.3.1.31 | peg.442 | -
rxn00952: O-Acetyl-L-homoserine acetate-lyase (adding methanethiol) | H2S + O-Acetyl-L-homoserine => Acetate + H+ + Homocysteine | cytosol | 2.5.1.49 | peg.441 | -

Genes: peg.441, peg.136, peg.1980, peg.1060, peg.1187, peg.858, peg.444, peg.640, peg.1926, peg.2633, peg.639, peg.1081, peg.1287, peg.2235, peg.1469, peg.442, peg.2604, peg.1047